Cholesterol metabolism in Homo sapiens
Subsystem of refData_noConstraints (opencobra/cobratoolbox), a genome-scale metabolic model of Homo sapiens. It holds 62 reactions and 30 genes.

1. dimethylallyltranstransferase (DMATT), EC 2.5.1.1
   Dimethylallyl diphosphate + Isopentenyl diphosphate => Diphosphate + Geranyl diphosphate  (cytosol)
   Genes: GGPS1
   Evidence: PMID 17477828, 17477829

2. geranyltranstransferase (GRTT), EC 2.5.1.10
   Isopentenyl diphosphate + Geranyl diphosphate => Diphosphate + Farnesyl diphosphate  (cytosol)
   Genes: GGPS1
   Evidence: PMID 17477828, 17477829

3. farnesyltranstransferase (FRTT), EC 2.5.1.29
   Isopentenyl diphosphate + Farnesyl diphosphate => Diphosphate + 2-trans,6-trans,10-trans-geranylgeranyl diphosphate(3-)  (cytosol)
   Genes: GGPS1
   Evidence: PMID 17477828, 17477829

4. RE3372 (RE3372C), EC 2.5.1.10
   Dimethylallyl diphosphate + Farnesyl diphosphate <=> Diphosphate + trans,trans,cis-geranyl-geranyl-PP  (cytosol)
   Evidence: PMID 9054372, 9741684

5. Hydroxymethylglutaryl CoA reductase (ir) (HMGCOARr), EC 1.1.1.88
   2 H+ + 2 NADPH + Hydroxymethylglutaryl-CoA => 2 NADP+ + CoA + (R)-mevalonate  (endoplasmic reticulum)
   Genes: HMGCR
   Evidence: PMID 2991281
   Note: NCD ER version - NJ

6. Hydroxymethylglutaryl CoA synthase (ir) (HMGCOASi), EC 4.1.3.5
   H2O + Acetoacetyl-CoA + Acetyl-CoA => H+ + CoA + Hydroxymethylglutaryl-CoA  (cytosol)
   Genes: (HMGCS1) or (HMGCS1)
   Evidence: PMID 1358203
   Note: NCD New assignment: EC-2.3.3.10 EC-4.1.3.5 (created 1961, deleted 2002).  Enzyme Commission Made irreversible to match KEGG data for S. aureus

7. (R)-Mevalonate:NADP+ oxidoreductase (CoA acylating) Biosynthesis of steroids EC:1.1.1.34 (r0488)
   2 NADP+ + CoA + (R)-mevalonate <=> 2 H+ + 2 NADPH + Hydroxymethylglutaryl-CoA  (cytosol)
   Genes: HMGCR
   Evidence: PMID 10698924, 11108725, 12454262, 3745272, 3883347

8. hydroxymethylglutaryl-CoA lyase (HMGLx), EC 4.1.3.4
   Hydroxymethylglutaryl-CoA => Acetyl-CoA + acetoacetate  (peroxisome)
   Genes: HMGCL
   Evidence: PMID 11111079
   Note: TV NJ added peroxisomal version - see Olivier Biochimica et Biophysica Act 1529 (2000) 89-102

9. acetyl-CoA C-acetyltransferase, mitochondrial (ACACT1x), EC 2.3.1.9
   2 Acetyl-CoA => Acetoacetyl-CoA + CoA  (peroxisome)
   Genes: KRT17
   Evidence: PMID 11108725
   Note: NCD NJ - added peroxisomal version

10. (S)-3-Hydroxy-3-methylglutaryl-CoA acetoacetyl-CoA-lyase (CoA-acetylating) Synthesis and degradation of ketone bodies / Valine, leucine and isoleucine degradation / Butanoate metabolism EC:2.3.3.10 (r0463)
   H+ + CoA + Hydroxymethylglutaryl-CoA <=> Acetyl-CoA + Acetoacetyl-CoA + H2O  (peroxisome)
   Genes: HMGCS1
   Evidence: PMID 11087424, 11108725, 1358203, 7893153

11. cytochrome P450 lanosterol 14-alpha-demethylase (NADP) (LNS14DM), EC 1.14.14.1
   3 O2 + 2 H+ + 3 NADPH + lanosterol => 4 H2O + 3 NADP+ + Formate + 4,4-dimethyl-5alpha-cholesta-8,14,24-trien-3beta-ol  (cytosol)
   Genes: CYP4F8
   Evidence: PMID 10405341

12. mevalonate kinase (atp) (MEVK1x), EC 2.7.1.36
   ATP + (R)-mevalonate => H+ + ADP + (R)-5-phosphonatomevalonate(3-)  (peroxisome)
   Genes: MVK
   Evidence: PMID 11111079
   Note: peroxisomal version NJ

13. phosphomevalonate kinase (PMEVKx), EC 2.7.4.2
   ATP + (R)-5-phosphonatomevalonate(3-) => ADP + (R)-5-Diphosphomevalonate  (peroxisome)
   Genes: PMVK
   Evidence: PMID 11111079
   Note: peroxisomal version - NJ

14. diphosphomevalonate decarboxylase (DPMVDx), EC 4.1.1.33
   ATP + (R)-5-Diphosphomevalonate => ADP + CO2 + Isopentenyl diphosphate + phosphate  (peroxisome)
   Genes: MVD
   Evidence: PMID 8188698
   Note: peroxisomal version - NJ

15. dimethylallyltranstransferase (DMATTx), EC 2.5.1.1
   Dimethylallyl diphosphate + Isopentenyl diphosphate => Geranyl diphosphate + Diphosphate  (peroxisome)
   Genes: FDPS
   Evidence: PMID 8188698
   Note: peroxisomal version - NJ

16. geranyltranstransferase (GRTTx), EC 2.5.1.10
   Isopentenyl diphosphate + Geranyl diphosphate => Diphosphate + Farnesyl diphosphate  (peroxisome)
   Genes: FDPS
   Evidence: PMID 8188698
   Note: peroxisomal version - NJ

17. isopentenyl-diphosphate D-isomerase (IPDDIx), EC 5.3.3.2
   Isopentenyl diphosphate <=> Dimethylallyl diphosphate  (peroxisome)
   Genes: (IDI1) or (IDI2)
   Evidence: PMID 11111079
   Note: peroxisomal version - NJ

18. cholesterol monooxygenase (P450SCC1m), EC 1.14.15.6
   H+ + NADPH + O2 + cholesterol <=> H2O + NADP+ + 20-hydroxycholesterol  (mitochondrion)
   Evidence: PMID 1525048
   Note: Acting on paired donors with incorporation of molecular oxygen With a reduced iron-sulfur protein as one donor, and incorporation of one atom of oxygen

19. sterol O-acyltransferase (acyl-Coenzyme A: cholesterol acyltransferase) 1 (SOAT11)
   R group 1 Coenzyme A + cholesterol => CoA + cholesterol ester  (cytosol)
   Genes: SOAT1
   Evidence: PMID 15850387, 8407899
   Note: SOAT11 and SOAT12 are templates, customized rxns can be formed particular ester moieties. NJ

20. sterol O-acyltransferase (acyl-Coenzyme A: cholesterol acyltransferase) 1 (SOAT12)
   R group 2 Coenzyme A + cholesterol => CoA + cholesterol ester  (cytosol)
   Genes: SOAT1
   Evidence: PMID 15850387, 8407899
   Note: SOAT11 and SOAT12 are templates, customized rxns can be formed particular ester moieties. NJ

21. Squalene synthase (SQLSr), EC 2.5.1.21
   H+ + NADPH + 2 Farnesyl diphosphate => NADP+ + 2 Diphosphate + squalene  (endoplasmic reticulum)
   Genes: FDFT1
   Evidence: PMID 1318747
   Note: This is a lumped reaction: Rxn 1: 2 frdp -> 2 ppi + presqualene diphosphate Rxn 2: presqualene diphosphate + NADPH -> squalene + NADP NCD ER version - NJ

22. Squalene epoxidase, endoplasmic reticular (NADP) (SQLEr), EC 1.14.99.7
   O2 + H+ + NADPH + squalene => H2O + NADP+ + (S)-2,3-epoxysqualene  (endoplasmic reticulum)
   Genes: SQLE
   Evidence: PMID 1964954

23. lanosterol synthase (LNSTLSr), EC 5.4.99.7
   (S)-2,3-epoxysqualene => lanosterol  (endoplasmic reticulum)
   Genes: LSS
   Evidence: PMID 17925399, 17925400, 18830876, 18830877
   Note: NCD ER version - NJ

24. Lanosterol,NADPH:oxygen oxidoreductase (14-methyl cleaving) Biosynthesis of steroids EC:1.14.13.70 (r0781)
   3 O2 + 2 H+ + 3 NADPH + lanosterol <=> 4 H2O + 4,4-dimethyl-5alpha-cholesta-8,14,24-trien-3beta-ol + 3 NADP+ + Formate  (endoplasmic reticulum)
   Genes: CYP51A1
   Evidence: PMID 11969204, 7946524

25. C-14 sterol reductase (C14STRr), EC 1.3.1.70
   H+ + 4,4-dimethyl-5alpha-cholesta-8,14,24-trien-3beta-ol + NADPH => 14-demethyllanosterol + NADP+  (endoplasmic reticulum)
   Genes: TM7SF2
   Evidence: PMID 16784888
   Note: NCD ER version NJ

26. C-4 sterol methyl oxidase (4,4-dimethylzymosterol) (C4STMO1r)
   3 O2 + 3 H+ + 3 NADPH + 14-demethyllanosterol => 4 H2O + 3 NADP+ + 4-Methylzymosterol intermediate 1  (endoplasmic reticulum)
   Genes: MSMO1
   Note: EC 1.-.-.- NCD ER version NJ

27. C-3 sterol dehydrogenase (4-methylzymosterol) (C3STDH1Pr)
   NADP+ + 4-Methylzymosterol intermediate 1 => H+ + NADPH + 4-Methylzymosterol intermediate 2 + CO2  (endoplasmic reticulum)
   Genes: NSDHL
   Evidence: PMID 10710235, 14506130
   Note: NCD ER version NJ

28. C-4 methyl sterol oxidase (C4STMO2Pr)
   O2 + NADP+ + 4-Methylzymosterol intermediate 2 => H+ + NADPH + CO2 + zymosterol intermediate 2  (endoplasmic reticulum)
   Genes: NSDHL
   Note: double check rxn specifics - see lit ref: Marijanovic,  Molecular Endocrinology 2003 17:1715-1725 ER version NJ

29. C-3 sterol keto reductase (zymosterol) (C3STKR2r)
   H+ + NADPH + zymosterol intermediate 2 => NADP+ + zymosterol  (endoplasmic reticulum)
   Genes: HSD17B4
   Evidence: PMID 12829805

30. 24-dehydrocholesterol reductase [Precursor] (DHCR241r)
   zymosterol + FADH2 => FAD + 5alpha-cholest-8-en-3beta-ol  (endoplasmic reticulum)
   Genes: DHCR24
   Evidence: PMID 17984220, 19520779, 19520780
   Note: lanosterol -> cholesterol pathway FAD known to be cofactor, other details missing NJ

31. 3-beta-hydroxysteroid-delta(8),delta(7)-isomerase (EBP2r), EC 5.3.3.5
   5alpha-cholest-8-en-3beta-ol => 5alpha-cholest-7-en-3beta-ol  (endoplasmic reticulum)
   Genes: EBP
   Evidence: PMID 10391219
   Note: involved in lanosterol -> cholesterol pathway NJ

32. Lathosterol oxidase (LSTO2r), EC 1.3.3.2
   O2 + H+ + NADPH + 5alpha-cholest-7-en-3beta-ol => cholesta-5,7-dien-3beta-ol + 2 H2O + NADP+  (endoplasmic reticulum)
   Genes: (SC5D) or (CYP7A1)
   Evidence: PMID 10344195
   Note: lanosterol -> cholesterol pathway NJ

33. 7-dehydrocholesterol reductase (DHCR72r), EC 1.3.1.21
   cholesta-5,7-dien-3beta-ol + H+ + NADPH => NADP+ + cholesterol  (endoplasmic reticulum)
   Genes: DHCR7
   Evidence: PMID 15670717
   Note: lanosterol -> cholesterol pathway see paper refs Moebius et al PNAS 95:1899-1902 - check/re-check lit for more specific details (NADPH known to be cofactor - also NADH?, possibly rev?) NJ

34. sterol O-acyltransferase (acyl-Coenzyme A: cholesterol acyltransferase) 1 (SOAT11r)
   cholesterol + R group 1 Coenzyme A => CoA + cholesterol ester  (endoplasmic reticulum)
   Genes: SOAT1
   Evidence: PMID 15850387, 8407899
   Note: SOAT11 and SOAT12 are templates, customized rxns can be formed particular ester moieties. NJ

35. sterol O-acyltransferase (acyl-Coenzyme A: cholesterol acyltransferase) 1 (SOAT12r)
   cholesterol + R group 2 Coenzyme A => CoA + cholesterol ester  (endoplasmic reticulum)
   Genes: SOAT1
   Evidence: PMID 15850387, 8407899
   Note: SOAT11 and SOAT12 are templates, customized rxns can be formed particular ester moieties. NJ

36. lanosterol D24-reductase Biosynthesis of steroids EC:1.3.1.72 (r0783)
   NADP+ + 5alpha-cholest-7-en-3beta-ol <=> H+ + NADPH + 5alpha-cholesta-7,24-dien-3beta-ol  (endoplasmic reticulum)
   Genes: DHCR24
   Evidence: PMID 7946524

37. 24-dehydrocholesterol reductase [Precursor] (DHCR242r)
   FADH2 + 5alpha-cholesta-7,24-dien-3beta-ol => FAD + 5alpha-cholest-7-en-3beta-ol  (endoplasmic reticulum)
   Genes: (DHCR24) or (CYP7A1)
   Evidence: PMID 17984220, 19520779, 19520780
   Note: lanosterol -> cholesterol pathway FAD known to be cofactor, other details missing NJ

38. 5alpha-Cholest-7-en-3beta-ol delta7-delta8-isomerase Biosynthesis of steroids EC:5.3.3.5 (r1381)
   5alpha-cholest-7-en-3beta-ol <=> 5alpha-cholest-8-en-3beta-ol  (endoplasmic reticulum)
   Genes: EBP
   Evidence: PMID 12133002, 4475632, 5810070

39. delta24-sterol reductase Biosynthesis of steroids EC:1.3.1.72 (r1380)
   H+ + NADPH + zymosterol <=> NADP+ + 5alpha-cholest-8-en-3beta-ol  (endoplasmic reticulum)
   Genes: DHCR24
   Evidence: PMID 12162789, 9291139, 9638657

40. Lathosterol oxidase (LSTO1r), EC 1.3.3.2
   O2 + H+ + NADPH + 5alpha-cholesta-7,24-dien-3beta-ol => 2 H2O + NADP+ + 7-dehydrodesmosterol  (endoplasmic reticulum)
   Genes: SC5D
   Evidence: PMID 10344195
   Note: lanosterol -> cholesterol pathway NJ

41. 7-dehydrocholesterol reductase (DHCR71r), EC 1.3.1.21
   H+ + NADPH + 7-dehydrodesmosterol => NADP+ + desmosterol  (endoplasmic reticulum)
   Genes: DHCR7
   Evidence: PMID 9465114
   Note: lanosterol -> cholesterol pathway see paper refs Moebius et al PNAS 95:1899-1902 - check/re-check lit for more specific details (NADPH known to be cofactor - also NADH?, possibly rev?) NJ

42. 24-dehydrocholesterol reductase [Precursor] (DHCR243r)
   FADH2 + desmosterol => cholesterol + FAD  (endoplasmic reticulum)
   Genes: DHCR24
   Evidence: PMID 17984220, 19520779, 19520780
   Note: lanosterol -> cholesterol pathway FAD known to be cofactor, other details missing NJ

43. 3-beta-hydroxysteroid-delta(8),delta(7)-isomerase (EBP1r), EC 5.3.3.5
   zymosterol => 5alpha-cholesta-7,24-dien-3beta-ol  (endoplasmic reticulum)
   Genes: EBP
   Evidence: PMID 10391219
   Note: involved in lanosterol -> cholesterol pathway NJ

44. C-4 methyl sterol oxidase (C4STMO2r)
   O2 + 4-Methylzymosterol intermediate 2 + NAD+ => H+ + CO2 + NADH + zymosterol intermediate 2  (endoplasmic reticulum)
   Genes: (MSMO1) or (NSDHL)
   Note: double check rxn specifics - see lit ref: Marijanovic,  Molecular Endocrinology 2003 17:1715-1725 ER version NJ

45. C-3 sterol dehydrogenase (4-methylzymosterol) (C3STDH1r), EC 5.3.3.1
   4-Methylzymosterol intermediate 1 + NAD+ => H+ + 4-Methylzymosterol intermediate 2 + CO2 + NADH  (endoplasmic reticulum)
   Genes: NSDHL
   Evidence: PMID 12829805
   Note: NCD ER version NJ

46. 4,4-dimethyl-5a-cholesta-8,24-dien-3b-ol:NADP+ D14-oxidoreductase Biosynthesis of steroids EC:1.3.1.70 (r0780)
   14-demethyllanosterol + NADP+ <=> H+ + 4,4-dimethyl-5alpha-cholesta-8,14,24-trien-3beta-ol + NADPH  (endoplasmic reticulum)
   Genes: TM7SF2
   Evidence: PMID 11969204, 7946524

47. Presqualene diphosphate:farnesyl-diphosphate farnesyltransferase Biosynthesis of steroids EC:2.5.1.21 (r0575)
   H+ + NADPH + presqualene diphosphate(3-) <=> NADP+ + Diphosphate + squalene  (endoplasmic reticulum)
   Genes: FDFT1
   Evidence: PMID 10449533, 1527001, 7864626, 8509416

48. Farnesyl-diphosphate:farnesyl-diphosphate farnesyltransferase Biosynthesis of steroids EC:2.5.1.21 (r0170)
   2 Farnesyl diphosphate <=> Diphosphate + presqualene diphosphate(3-)  (endoplasmic reticulum)
   Genes: FDFT1
   Evidence: PMID 11108725, 1527001, 17180682, 7864626, 8509416

49. RE2220 (RE2220C)
   O2 + H+ + NADH + cholesta-5,7-dien-3beta-ol => H2O + NAD+ + 27alpha-hydroxy-7-dehydrocholesterol  (cytosol)
   Evidence: PMID 11254748, 12581873

50. RE2407 (RE2407C)
   H+ + NADPH + lanosterol <=> NADP+ + 24,25-Dihydrolanosterol  (cytosol)

51. RE3180 (RE3180C)
   CO2 + 3 24,25-Dihydrolanosterol <=> 2 H2O + 3 4,4-dimethylcholesta-8(9),14-dien-3beta-ol + 4 one carbon unit  (cytosol)
   Evidence: PMID 11111101

52. RE3134 (RE3134C), EC 1.3.1.70
   H+ + NADPH + 4,4-dimethylcholesta-8(9),14-dien-3beta-ol <=> NADP+ + 4,4-dimethylcholesta-8(9)-en-3beta-ol  (cytosol)
   Genes: TM7SF2
   Evidence: PMID 11111101

53. RE2410 (RE2410C), EC 1.3.1.21
   H+ + NADPH + cholesta-5,7,24-trien-3beta-ol <=> NADP+ + desmosterol  (cytosol)
   Evidence: PMID 11111101

54. RE2410 (RE2410N), EC 1.3.1.21
   H+ + NADPH + cholesta-5,7,24-trien-3beta-ol <=> NADP+ + desmosterol  (nucleus)
   Genes: DHCR7
   Evidence: PMID 11111101

55. RE3129 (RE3129N)
   H+ + NADPH + desmosterol <=> NADP+ + cholesterol  (nucleus)
   Evidence: PMID 11111101

56. RE3134 (RE3134R), EC 1.3.1.70
   H+ + NADPH + 4,4-dimethylcholesta-8(9),14-dien-3beta-ol <=> NADP+ + 4,4-dimethylcholesta-8(9)-en-3beta-ol  (endoplasmic reticulum)
   Genes: TM7SF2
   Evidence: PMID 11111101

57. RE3136 (RE3136C), EC 5.3.3.5
   cholesta-8(9)-en-3beta-ol <=> 5alpha-cholest-7-en-3beta-ol  (cytosol)
   Genes: EBP
   Evidence: PMID 11111101

58. RE3181 (RE3181C)
   CO2 + 3 lanosterol => 2 H2O + 3 4,4-dimethyl-5alpha-cholesta-8,14,24-trien-3beta-ol + 4 one carbon unit  (cytosol)
   Evidence: PMID 11111101 Closed in the default model.

59. esterification of cholesterol to cholesterol ester within enterocytes (CHOLESACATc)
   R total Coenzyme A + cholesterol => CoA + cholesterol ester  (cytosol)
   Genes: (SOAT2) or (SOAT1)
   Note: re-formation of cholesterol ester within enterocytes, then exit in chylomicrons into the lymph.

60. Hydroxymethylglutaryl CoA synthase (ir) (HMGCOASim), EC 4.1.3.5
   H2O + Acetyl-CoA + Acetoacetyl-CoA => H+ + CoA + Hydroxymethylglutaryl-CoA  (mitochondrion)
   Genes: HMGCS2
   Evidence: PMID 7893153
   Note: NCD New assignment: EC-2.3.3.10 EC-4.1.3.5 (created 1961, deleted 2002).  Enzyme Commission mitochondrial enzyme NJ Made irreversible to match KEGG data for S. aureus

61. hydroxymethylglutaryl-CoA lyase (HMGLm), EC 4.1.3.4
   Hydroxymethylglutaryl-CoA => Acetyl-CoA + acetoacetate  (mitochondrion)
   Genes: (HMGCL) or (HMGCLL1)
   Evidence: PMID 11129331

62. Acetoacetate:CoA ligase (AMP-forming) Butanoate metabolism EC:6.2.1.16 (r0321)
   CoA + acetoacetate + ATP => Acetoacetyl-CoA + AMP + Diphosphate  (mitochondrion)
   Genes: AACS
   Evidence: PMID 4073493